Cysteine and methionine metabolism in Candidatus Methanomethylophilus alvus Mx1201
Subsystem of Path2Models BMID000000142316, a genome-scale metabolic model of Candidatus Methanomethylophilus alvus Mx1201. It holds 21 reactions and 15 genes.
The model assigns no subsystems; reactions are grouped by the KEGG pathway of their KEGG reaction, so a group may be only a fragment of its pathway. Arrows are two-way because the pipeline did not curate directions.

1. ATP:L-aspartate 4-phosphotransferase, EC 2.7.2.4
   ATP + L-aspartate(1-) <=> 4-phosphonato-L-aspartic acid(2-) + ADP  (intracellular)
   Genes: MMALV_RS07305 [MMALV_15030]
   KEGG R00480

2. L-Aspartate-4-semialdehyde:NADP+ oxidoreductase (phosphorylating), EC 1.2.1.11
   H(+) + 4-phosphonato-L-aspartic acid(2-) + NADPH <=> L-aspartate 4-semialdehyde + NADP(+) + phosphate  (intracellular)
   Genes: asd [MMALV_04960]
   KEGG R02291

3. L-Homoserine:NAD+ oxidoreductase, EC 1.1.1.3
   H(+) + NADH(2-) + L-aspartate 4-semialdehyde <=> L-homoserine zwitterion + NAD(+)  (intracellular)
   Genes: MMALV_RS06465 [MMALV_13300]
   KEGG R01773

4. L-homoserine:NADP+ oxidoreductase, EC 1.1.1.3
   H(+) + L-aspartate 4-semialdehyde + NADPH <=> L-homoserine zwitterion + NADP(+)  (intracellular)
   Genes: MMALV_RS06465 [MMALV_13300]
   KEGG R01775

5. Succinyl-CoA:L-homoserine O-succinyltransferase, EC 2.3.1.46
   CoA + O-succinyl-L-homoserinate(1-) <=> L-homoserine zwitterion + succinyl-CoA(5-)  (intracellular)
   Genes: metA [MMALV_06490]
   KEGG R01777

6. 5-Methylthio-5-deoxy-D-ribose-1-phosphate ketol-isomerase, EC 5.3.1.23
   S-methyl-5-thio-alpha-D-ribose 1-phosphate(2-) <=> S-methyl-5-thio-D-ribulose 1-phosphate(2-)  (intracellular)
   Genes: mtnA [MMALV_02310]
   KEGG R04420

7. S-methyl-5'-thioadenosine:phosphate S-methyl-5-thio-alpha-D-ribosyl-transferase, EC 2.4.2.28
   adenine + S-methyl-5-thio-alpha-D-ribose 1-phosphate(2-) <=> 5'-S-methyl-5'-thioadenosine + phosphate  (intracellular)
   Genes: mtnP [MMALV_04860]
   KEGG R01402

8. L-cystathionine L-homocysteine-lyase (deaminating; pyruvate-forming), EC 4.4.1.8
   H2O + L-cystathionine dizwitterion <=> homocysteine zwitterion + NH4(+) + pyruvate  (intracellular)
   Genes: MMALV_RS04650 [MMALV_09480]
   KEGG R01286

9. S-Adenosyl-L-homocysteine hydrolase, EC 3.3.1.1
   S-adenosyl-L-homocysteine + H2O <=> homocysteine zwitterion + adenosine  (intracellular)
   Genes: MMALV_RS00250 [MMALV_00570]
   KEGG R00192

10. O-acetyl-L-homoserine:hydrogen sulfide S-(3-amino-3-carboxypropyl)transferase, EC 2.5.1.49, 4.2.99.10, 4.2.99.8
   O-acetyl-L-homoserine zwitterion + hydrogen sulfide <=> homocysteine zwitterion + acetate  (intracellular)
   Genes: MMALV_RS02995 [MMALV_06100]
   KEGG R01287

11. O3-acetyl-L-serine:hydrogen-sulfide 2-amino-2-carboxyethyltransferase, EC 2.5.1.47, 2.5.1.49, 2.5.1.65, 4.2.99.8
   acetate + L-cysteine zwitterion <=> O-acetyl-L-serine zwitterion + hydrogen sulfide  (intracellular)
   Genes: cysK [MMALV_06500] or MMALV_RS04655 [MMALV_09490]
   KEGG R00897

12. acetyl-CoA:L-serine O-acetyltransferase, EC 2.3.1.30
   CoA + O-acetyl-L-serine zwitterion <=> acetyl-CoA(4-) + L-serine  (intracellular)
   Genes: epsC [MMALV_10360]
   KEGG R00586

13. L-Cysteine hydrogen-sulfide-lyase (deaminating; pyruvate-forming), EC 4.1.99.1, 4.4.1.1, 4.4.1.8
   H2O + L-cysteine zwitterion <=> H(+) + NH4(+) + pyruvate + hydrogen sulfide  (intracellular)
   Genes: MMALV_RS04650 [MMALV_09480]
   KEGG R00782

14. L-methionine methanethiol-lyase (deaminating;2-oxobutanoate-forming), EC 4.4.1.11
   H2O + L-methionine zwitterion <=> NH4(+) + 2-oxobutanoate + methanethiol  (intracellular)
   Genes: MMALV_RS04660 [MMALV_09500]
   KEGG R00654

15. L-Cystine L-Cysteine-lyase (deaminating), EC 4.4.1.1, 4.4.1.8
   H2O + L-cystine zwitterion <=> NH4(+) + pyruvate + 3-disulfanyl-L-alanine zwitterion  (intracellular)
   Genes: MMALV_RS04650 [MMALV_09480]
   KEGG R02408

16. O-acetyl-L-homoserine acetate-lyase (L-homocysteine forming), EC 2.5.1.49
   H(+) + thioredoxin + trioxidosulfanidosulfate(1-) + O-acetyl-L-homoserine zwitterion <=> homocysteine zwitterion + thioredoxin disulfide + acetate + HSO(3)(-)  (intracellular)
   Genes: MMALV_RS02995 [MMALV_06100]
   KEGG R02026

17. ATP:L-methionine S-adenosyltransferase, EC 2.5.1.6
   H2O + ATP + L-methionine zwitterion <=> diphosphate(3-) + S-adenosyl-L-methionine + phosphate  (intracellular)
   Genes: MMALV_RS02315 [MMALV_04710]
   KEGG R00177

18. L-cysteate:2-oxoglutarate aminotransferase, EC 2.6.1.1
   2-oxoglutarate + L-cysteate(1-) <=> 3-sulfonatopyruvate(2-) + L-glutamate  (intracellular)
   Genes: MMALV_RS00790 [MMALV_01630]
   KEGG R02433

19. 3-sulfino-L-alanine:2-oxoglutarate aminotransferase, EC 2.6.1.-, 2.6.1.1
   2-oxoglutarate + 3-sulfino-L-alanine <=> 3-sulfinyl-pyruvate + L-glutamate  (intracellular)
   Genes: MMALV_RS00790 [MMALV_01630]
   KEGG R02619

20. L-Cysteine:2-oxoglutarate aminotransferase, EC 2.6.1.1, 2.6.1.3
   2-oxoglutarate + L-cysteine zwitterion <=> 3-mercaptopyruvate + L-glutamate  (intracellular)
   Genes: MMALV_RS00790 [MMALV_01630]
   KEGG R00895

21. L-cysteine:2-oxoglutarate aminotransferase, EC 2.6.1.1
   2-oxoglutarate + L-cysteine zwitterion <=> 3-mercaptopyruvate + glutamate(1-)  (intracellular)
   Genes: MMALV_RS00790 [MMALV_01630]
   KEGG R00896

Genes: MMALV_RS07305, asd, MMALV_RS06465, mtnA, mtnP, MMALV_RS04650, MMALV_RS02315, MMALV_RS00250, MMALV_RS04660, cysK, MMALV_RS04655, epsC, MMALV_RS00790, metA, MMALV_RS02995